AGORA 1.03 Actinomyces naeslundii str. Howell 279: Cholesterol metabolism
Organism: Actinomyces naeslundii str. Howell 279
4 reactions and 3 genes.

- Dimethylallyl diphosphate + Isopentenyl diphosphate → Geranyl diphosphate + Diphosphate in the cytosol. Dimethylallyltranstransferase (EC 2.5.1.1), encoded by g.24325.CDS.593 and g.24325.CDS.593 and unknown gene and g.24325.CDS.593.
- Geranyl diphosphate + Isopentenyl diphosphate → Farnesyl diphosphate + Diphosphate in the cytosol. Geranyltranstransferase (EC 2.5.1.10), encoded by (g.24325.CDS.593 and unknown gene and g.24325.CDS.593 and g.24325.CDS.593) or g.24325.CDS.593.
- Farnesyl diphosphate + Isopentenyl diphosphate → 2-trans,6-trans,10-trans-geranylgeranyl diphosphate(3-) + Diphosphate in the cytosol. Farnesyltranstransferase (EC 2.5.1.29), encoded by g.24325.CDS.593.
- Farnesyl diphosphate + Isopentenyl diphosphate → Diphosphate + trans,trans,cis-Geranylgeranyl diphosphate in the cytosol. Farnesyltranstransferase (Trans, Trans, Cis-Geranylgeranyl Diphosphate-Generating) (EC 2.5.1.-), encoded by g.24325.CDS.647 or g.24325.CDS.268.

Genes: g.24325.CDS.593, g.24325.CDS.647, g.24325.CDS.268